Alanine, aspartate and glutamate metabolism in Yarrowia lipolytica CLIB122
Subsystem of blankName (JBiaggi/GECKO), a genome-scale metabolic model of Yarrowia lipolytica CLIB122. It holds 22 reactions and 10 genes.

reaction | equation | compartment | EC | gene rule | PMID
12: 1-pyrroline-5-carboxylate dehydrogenase | 1-pyrroline-5-carboxylate [mitochondrion] + 2 H2O [mitochondrion] + NAD [mitochondrion] + 0.87649 prot_Q6CF74 [cytoplasm] => H+_p+1 [mitochondrion] + L-glutamate [mitochondrion] + NADH [mitochondrion] | several | - | YALI0B09647g | -
217_REV_EXP_1: aspartate transaminase (reversible) | L-glutamate [mitochondrion] + oxaloacetate [mitochondrion] + 0.0197297 prot_Q6CFZ7 [cytoplasm] => 2-oxoglutarate [mitochondrion] + L-aspartate [mitochondrion] | several | - | YALI0B02178g | -
217_EXP_1: aspartate transaminase | 2-oxoglutarate [mitochondrion] + L-aspartate [mitochondrion] + 0.0249413 prot_Q6CFZ7 [cytoplasm] => L-glutamate [mitochondrion] + oxaloacetate [mitochondrion] | several | - | YALI0B02178g | -
217_REV_EXP_2: aspartate transaminase (reversible) | L-glutamate [mitochondrion] + oxaloacetate [mitochondrion] + 0.0195763 prot_Q6BZZ9 [cytoplasm] => 2-oxoglutarate [mitochondrion] + L-aspartate [mitochondrion] | several | - | YALI0F29337g | -
217_EXP_2: aspartate transaminase | 2-oxoglutarate [mitochondrion] + L-aspartate [mitochondrion] + 0.0247474 prot_Q6BZZ9 [cytoplasm] => L-glutamate [mitochondrion] + oxaloacetate [mitochondrion] | several | - | YALI0F29337g | -
674_REV: L-alanine transaminase (reversible) | L-glutamate [mitochondrion] + pyruvate [mitochondrion] + 0.0928122 prot_Q6CA32 [cytoplasm] => 2-oxoglutarate [mitochondrion] + L-alanine [mitochondrion] | several | - | YALI0D06325g | -
674: L-alanine transaminase | 2-oxoglutarate [mitochondrion] + L-alanine [mitochondrion] + 0.103786 prot_Q6CA32 [cytoplasm] => L-glutamate [mitochondrion] + pyruvate [mitochondrion] | several | - | YALI0D06325g | -
156: alanine glyoxylate aminotransferase | L-alanine + glyoxylate + 0.0866942 prot_Q6C5N1 => L-glycine + pyruvate | cytoplasm | - | YALI0E16643g | -
211: asparagine synthase (glutamine-hydrolysing) | L-glutamine + ATP + L-aspartate + H2O + 1.63042 prot_Q6CH25 => H+_p+1 + diphosphate + L-asparagine + L-glutamate + AMP | cytoplasm | - | YALI0A13387g | -
471: glutamate dehydrogenase (NADP) | H+_p+1 + ammonium + NADPH + 2-oxoglutarate + 0.000483867 prot_Q6C1A9 => H2O + NADP(+) + L-glutamate | cytoplasm | - | YALI0F17820g | -
216_REV_EXP_1: aspartate transaminase (reversible) | oxaloacetate + L-glutamate + 0.0197297 prot_Q6CFZ7 => L-aspartate + 2-oxoglutarate | cytoplasm | - | YALI0B02178g | -
216_EXP_1: aspartate transaminase | L-aspartate + 2-oxoglutarate + 0.0249413 prot_Q6CFZ7 => oxaloacetate + L-glutamate | cytoplasm | - | YALI0B02178g | -
216_REV_EXP_2: aspartate transaminase (reversible) | oxaloacetate + L-glutamate + 0.0195763 prot_Q6BZZ9 => L-aspartate + 2-oxoglutarate | cytoplasm | - | YALI0F29337g | -
216_EXP_2: aspartate transaminase | L-aspartate + 2-oxoglutarate + 0.0247474 prot_Q6BZZ9 => oxaloacetate + L-glutamate | cytoplasm | - | YALI0F29337g | -
470: glutamate dehydrogenase (NAD) | NAD + H2O + L-glutamate + 1.29872 prot_Q6C6H1 => H+_p+1 + NADH + ammonium + 2-oxoglutarate | cytoplasm | - | YALI0E09603g | -
472: glutamate synthase (NADH2) | H+_p+1 + NADH + L-glutamine + 2-oxoglutarate + 0.929873 prot_Q6CDZ4 => NAD + 2 L-glutamate | cytoplasm | - | YALI0B19998g | -
476: glutamine synthetase | ATP + ammonium + L-glutamate + 0.214606 prot_Q6C3E0 => H+_p+1 + L-glutamine + ADP + phosphate | cytoplasm | - | YALI0F00506g | -
475: glutaminase | L-glutamine + H2O + 0.834667 prot_standard => ammonium + L-glutamate | cytoplasm | - | - | -
218_EXP_1: aspartate transaminase | 2-oxoglutarate [peroxisome] + L-aspartate [peroxisome] + 0.0249413 prot_Q6CFZ7 [cytoplasm] => L-glutamate [peroxisome] + oxaloacetate [peroxisome] | several | - | YALI0B02178g | -
218_REV_EXP_1: aspartate transaminase (reversible) | L-glutamate [peroxisome] + oxaloacetate [peroxisome] + 0.0197297 prot_Q6CFZ7 [cytoplasm] => 2-oxoglutarate [peroxisome] + L-aspartate [peroxisome] | several | - | YALI0B02178g | -
218_EXP_2: aspartate transaminase | 2-oxoglutarate [peroxisome] + L-aspartate [peroxisome] + 0.0247474 prot_Q6BZZ9 [cytoplasm] => L-glutamate [peroxisome] + oxaloacetate [peroxisome] | several | - | YALI0F29337g | -
218_REV_EXP_2: aspartate transaminase (reversible) | L-glutamate [peroxisome] + oxaloacetate [peroxisome] + 0.0195763 prot_Q6BZZ9 [cytoplasm] => 2-oxoglutarate [peroxisome] + L-aspartate [peroxisome] | several | - | YALI0F29337g | -

Genes: YALI0B09647g, YALI0E16643g, YALI0A13387g, YALI0B02178g, YALI0F29337g, YALI0E09603g, YALI0F17820g, YALI0B19998g, YALI0F00506g, YALI0D06325g